AGORA2 Lactobacillus gasseri 202 4, a genome-scale metabolic model of Lactobacillus gasseri 202 4: subsystems with one or two reactions
Reactions are grouped by the subsystem they have in other AGORA2 strains.

- 2-Hydroxymuconate <-> 4-Oxalocrotonate in the cytoplasm. 4-oxalocrotonate tautomerase (EC 5.3.2.6), encoded by WP_003647546.1 or HMPREF0890_RS00345.
- 2-Carboxy-2,5-dihydro-5-oxofuran-2-acetate + H+ -> 5-Oxo-4,5-dihydrofuran-2-acetate + CO2 in the cytoplasm. 4-carboxymuconolactone decarboxylase (EC 4.1.1.44), encoded by HMPREF0890_RS02570.
Subsystem: Benzoate degradation

- 4-nitrophenyl phosphate(2-) + H2O -> H+ + phosphate + 4-Hydroxynitrobenzene, p-Nitrophenol in the cytoplasm. 4-Nitrophenyl phosphate phosphohydrolase (EC 3.1.3.1, 3.1.3.2, 3.1.3.41), encoded by WP_003647428.1 or WP_003652062.1 or WP_003646945.1.
Subsystem: Aminobenzoate degradation

- Biuret + H2O <-> Allophanate + Ammonium in the cytoplasm. biuret amidohydrolase, encoded by WP_003651736.1 or HMPREF0890_RS01320 or WP_003648160.1 or HMPREF0890_RS04640.
- Biuret + H2O + H+ <-> CO2 + Ammonium + Urea in the cytoplasm. Biuret amidohydrolase, encoded by HMPREF0890_RS01320 or HMPREF0890_RS04640 or WP_003648160.1 or WP_003651736.1.
Subsystem: Atrazine degradation

- (3S)-Citryl-CoA <-> Acetyl-CoA + H+ + Oxaloacetate in the cytoplasm. (3S)-citryl-CoA oxaloacetate-lyase (acetyl-CoA-forming), encoded by WP_003652237.1.
- 2-Oxobutanoate + CO2 <-> H+ + Methyloxaloacetate in the cytoplasm. methyloxaloacetate carboxy-lyase (2-oxobutanoate-forming), encoded by WP_003647270.1 or HMPREF0890_RS08500.
Subsystem: C5-branched dibasic acid metabolism

- L-Glutamyl-tRNA(Glu) + H+ + NADPH -> L-Glutamate 1-semialdehyde + NADP+ + tRNA (Glu) in the cytoplasm. glutamyl-tRNA reductase (EC 1.2.1.70), no gene assigned.
- ATP + L-glutamate + tRNA (Glu) -> AMP + L-Glutamyl-tRNA(Glu) + Diphosphate in the cytoplasm. Glutamyl-tRNA synthetase (EC 6.1.1.17), encoded by HMPREF0890_RS03310.
Subsystem: tRNA Charging

- H+ + L-histidine -> CO2 + Histamine in the cytoplasm. Histidine Decarboxylase (EC 4.1.1.22, 4.1.1.28), encoded by HMPREF0890_RS04265 or WP_003651662.1.
- H2O + N-Formyl-L-aspartate <-> L-aspartate + Formate in the cytoplasm. N-Formyl-L-aspartate amidohydrolase, encoded by HMPREF0890_RS04270.
Subsystem: Histidine metabolism

- 3a,7a-Dihydroxy-5b-24-oxocholestanoyl-CoA + CoA -> chenodeoxycholoyl coenzyme a + Propanoyl-CoA in the cytoplasm. Propanoyl Coenzyme A C-Acyltransferase cytosolic, encoded by HMPREF0890_RS08680.
- NAD+ + 5beta-cholestane-3alpha,7alpha,26-triol <-> H+ + NADH + 3alpha,7alpha-dihydroxy-5beta-cholestan-26-al in the cytoplasm. Alcohol Dehydrogenase Bile Acid Biosynthesis, encoded by HMPREF0890_RS02580.
Subsystem: Bile acid synthesis

- ATP + myo-inositol 1,3,4,6-tetrakisphosphate(8-) -> ADP + H+ + myo-inositol 1,3,4,5,6-pentakisphosphate(10-) in the cytoplasm. ATP:1D-Myo-Inositol-1, 3, 4, 6-Tetrakisphosphate 5-Phosphotransferase (EC 2.7.1.140), encoded by HMPREF0890_RS07555 or HMPREF0890_RS01590 or WP_003651548.1 or HMPREF0890_RS03955.
Subsystem: Inositol phosphate metabolism

- H2O + Isochorismate -> 2,3-Dihydro-2,3-dihydroxybenzoate + Pyruvate in the cytoplasm. isochorismatase (EC 3.3.2.1), encoded by WP_003651664.1.
Subsystem: Biosynthesis of siderophore group nonribosomal peptides

- CTP + 3-Deoxy-D-manno-2-octulosonate -> CMP-3-deoxy-D-manno-octulosonate + Diphosphate in the cytoplasm. 3-deoxy-manno-octulosonate cytidylyltransferase (EC 2.7.7.38), encoded by WP_003650342.1 or HMPREF0890_RS00670.
Subsystem: Lipopolysaccharide biosynthesis

- Protein serine <-> [Protein]-D-serine in the cytoplasm. [Protein]-L-serine epimerase, encoded by HMPREF0890_RS06560 or WP_003647711.1.
- ATP + Protein histidine -> ADP + H+ + Protein N-pros-phosphohistidine in the cytoplasm. ATP:protein-L-histidine N(pi)-phosphotransferase, encoded by HMPREF0890_RS06570 or HMPREF0890_RS05645 or WP_003652299.1 or WP_003647049.1.
Subsystem: Histone phosphorylation

- H+ + Oxaloacetate -> CO2 + Pyruvate in the cytoplasm. Oxaloacetate Decarboxylase (EC 1.1.1.38, 1.1.1.40, 4.1.1.-, 4.1.1.3), encoded by HMPREF0890_RS08500 or WP_003647270.1.
- ATP + D-glycerate -> 3-Phospho-D-glycerate + ADP + H+ in the cytoplasm. ATP:(R)-Glycerate 3-Phosphotransferase Ec:2.7.1.31, encoded by HMPREF0890_RS03365 or WP_003651345.1 or HMPREF0890_RS00335.
Subsystem: Unassigned

- (Z)-Phenylacetaldehyde oxime <-> Benzyl cyanide + H2O in the cytoplasm. (Z)-phenylacetaldehyde-oxime hydro-lyase, encoded by HMPREF0890_RS05075 or WP_003647847.1.
Subsystem: Cyanoamino acid metabolism

- H2O + Diphosphate -> H+ + 2 phosphate in the cytoplasm. Inorganic Diphosphatase (EC 3.6.1.1), encoded by HMPREF0890_RS08655 or WP_003647301.1.
Subsystem: Oxidative phosphorylation

- 1,2-Dehydroreticulinium + NADPH <-> NADP+ + (R)-Reticuline in the cytoplasm. (R)-reticuline:NADP+ oxidoreductase, encoded by HMPREF0890_RS08835.
- S-Adenosyl-L-methionine + Phospholipid olefinic fatty acid <-> S-Adenosyl-L-homocysteine + H+ + Phospholipid methylene fatty acid in the cytoplasm. S-Adenosyl-L-methionine:unsaturated-phospholipid methyltransferase, encoded by HMPREF0890_RS00015.
Subsystem: Isoquinoline alkaloid biosynthesis

- H2O + Se-Adenosylselenohomocysteine -> Adenosine + Selenohomocysteine in the cytoplasm. Se-Adenosylselenohomocysteine Hydrolase (EC 3.3.1.1), encoded by WP_003651664.1.
Subsystem: Selenoamino acid metabolism

- Hydrogen peroxide + Reduced thioredoxin -> 2 H2O + Oxidized thioredoxin in the cytoplasm. hydrogen peroxide reductase (thioredoxin) (EC 1.11.1.7), encoded by HMPREF0890_RS06550.
Subsystem: ROS detoxification

- N-[(R)-pantothenoyl]-L-cysteinate + ATP <-> N-((R)-4-Phosphopantothenoyl)-L-cysteine + ADP + H+ in the cytoplasm. ATP:Pantothenate 4-Phosphotransferase (EC 2.7.1.33), encoded by HMPREF0890_RS03855.
Subsystem: CoA catabolism